AGORA2 Acinetobacter sp SH024: Lipopolysaccharide biosynthesis
Organism: Acinetobacter sp SH024
30 reactions and 11 genes.

- D-Arabinose 5-phosphate + H2O + Phosphoenolpyruvate ⇌ 3-Deoxy-D-manno-octulosonate 8-phosphate + phosphate in the cytosol. 3-deoxy-D-manno-octulosonic-acid 8-phosphate synthease, reversible (EC 2.5.1.55), encoded by HMPREF0013_RS06155. MetaNetX MNXR3176.
- H2O + 3-Deoxy-D-manno-octulosonate 8-phosphate → 3-Deoxy-D-manno-2-octulosonate + phosphate in the cytosol. 3-deoxy-manno-octulosonate-8-phosphatase (EC 3.1.3.45), encoded by HMPREF0013_RS09570. MetaNetX MNXR3175.
- CTP + 3-Deoxy-D-manno-2-octulosonate → CMP-3-deoxy-D-manno-octulosonate + Diphosphate in the cytosol. 3-deoxy-manno-octulosonate cytidylyltransferase (EC 2.7.7.38), encoded by HMPREF0013_RS07860. MetaNetX MNXR69298.
- CMP-3-deoxy-D-manno-octulosonate + KDO-lipid IV(A) ⇌ CMP + H+ + KDO(2)-lipid IV(A) in the cytosol. 3-deoxy-D-manno-octulosonic acid transferase (EC 2.4.99.13), no gene assigned. MetaNetX MNXR3620.
- Dodecanoyl-ACP (n-C12:0ACP) + KDO(2)-lipid IV(A) → acyl carrier protein + KDO(2)-lipid IV(A) with laurate in the cytosol. Endotoxin Synthesis (lauroyl transferase) (EC 2.3.1.-), encoded by HMPREF0013_RS15980 or HMPREF0013_RS17770. MetaNetX MNXR37169.
- KDO(2)-lipid IV(A) with laurate + Myristoyl-ACP (n-C14:0ACP) → acyl carrier protein + KDO(2)-lipid (A) in the cytosol. Endotoxin Synthesis (myristoyl transferase) (EC 2.3.1.-), no gene assigned. MetaNetX MNXR26675.
- ADP-L-glycero-D-manno-heptose + KDO(2)-lipid (A) → ADP + H+ + heptosyl-kdo2-lipidA in the cytosol. heptosyltransferase I (LPS core synthesis) (EC 2.4.1.-), no gene assigned. MetaNetX MNXR2941.
- ADP-L-glycero-D-manno-heptose + heptosyl-kdo2-lipidA → ADP + H+ + heptosyl-heptosyl-kdo2-lipidA in the cytosol. heptosyltransferase II (LPS core synthesis) (EC 2.4.1.-), no gene assigned. MetaNetX MNXR2942.
- ATP + heptosyl-heptosyl-kdo2-lipidA → ADP + H+ + phospho-heptosyl-heptosyl-kdo2-lipidA in the cytosol. LPS heptose kinase I (LPS core synthesis) (EC 2.7.1.166), no gene assigned. MetaNetX MNXR69227.
- ADP-L-glycero-D-manno-heptose + phospho-heptosyl-heptosyl-kdo2-lipidA → ADP + H+ + heptosyl-phospho-heptosyl-heptosyl-kdo2-lipidA in the cytosol. heptosyltransferase III (LPS core synthesis) (EC 2.4.1.-), no gene assigned. MetaNetX MNXR83108.
- ATP + heptosyl-phospho-heptosyl-heptosyl-kdo2-lipidA → ADP + H+ + phospho-heptosyl-phospho-heptosyl-heptosyl-kdo2-lipidA in the cytosol. LPS heptose kinase II (LPS core synthesis) (EC 2.7.1.167), no gene assigned. MetaNetX MNXR69228.
- CMP-3-deoxy-D-manno-octulosonate + phospho-heptosyl-phospho-heptosyl-heptosyl-kdo2-lipidA → CMP + H+ + kdo-phospho-heptosyl-phospho-heptosyl-heptosyl-kdo2-lipidA in the cytosol. 3-deoxy-D-manno-octulosonic acid transferase III (LPS core biosynthesis) (EC 2.4.99.12), no gene assigned. MetaNetX MNXR69478.
- dTDP-L-rhamnose + kdo-phospho-heptosyl-phospho-heptosyl-heptosyl-kdo2-lipidA → dTDP + H+ + inner core oligosaccharide lipid A (E coli) in the cytosol. rhamnosyltransferase I (LPS core biosynthesis) (EC 2.4.1.-), no gene assigned. MetaNetX MNXR94267.
- inner core oligosaccharide lipid A (E coli) + UDPglucose → glucosyl-inner core oligosaccharide lipid A + H+ + UDP in the cytosol. glucosyltransferase I (LPS core synthesis) (EC 2.4.1.-), no gene assigned. MetaNetX MNXR94192.
- glucosyl-inner core oligosaccharide lipid A + UDPglucose → galactosyl-glucosyl-inner core oligosaccharide lipid A + H+ + UDP in the cytosol. galactosyltransferase I (LPS core synthesis) (EC 2.4.1.-), no gene assigned. MetaNetX MNXR69104.
- galactosyl-glucosyl-inner core oligosaccharide lipid A + UDPglucose → glucosyl-galactosyl-glucosyl-inner core oligosaccharide lipid A + H+ + UDP in the cytosol. glucosyltransferase II (LPS core synthesis) (EC 2.4.1.-), no gene assigned. MetaNetX MNXR69158.
- glucosyl-galactosyl-glucosyl-inner core oligosaccharide lipid A + UDPglucose → glucosyl-glucosyl-galactosyl-glucosyl-inner core oligosaccharide lipid A + H+ + UDP in the cytosol. glucosyltransferase III (LPS core synthesis) (EC 2.4.1.-), no gene assigned. MetaNetX MNXR69159.
- ADP-L-glycero-D-manno-heptose + glucosyl-glucosyl-galactosyl-glucosyl-inner core oligosaccharide lipid A → ADP + core oligosaccharide lipid A + H+ in the cytosol. heptosyltransferase IV (LPS core synthesis) (EC 2.4.1.56), no gene assigned. MetaNetX MNXR83109.
- CMP-3-deoxy-D-manno-octulosonate + 2,3,23-Tetrakis(beta-hydroxymyristoyl)-D-glucosaminyl-1,6-beta-D-glucosamine 1,4-bisphosphate → CMP + H+ + KDO-lipid IV(A) in the cytosol. 3-deoxy-D-manno-octulosonic acid transferase (EC 2.4.99.12), no gene assigned. MetaNetX MNXR3619.
- Sedoheptulose 7-phosphate ⇌ D-Glycero-D-manno-heptose 7-phosphate in the cytosol. sedoheptulose 7-phosphate isomerase (reversible) (EC 5.3.1.-), no gene assigned. MetaNetX MNXR19002.
- ATP + D-Glycero-D-manno-heptose 7-phosphate → ADP + D-Glycero-D-manno-heptose 1,7-bisphosphate + H+ in the cytosol. D-glycero-D-manno-heptose 7-phosphate kinase (EC 2.7.1.167, 2.7.7.70), no gene assigned. MetaNetX MNXR58824.
- D-Glycero-D-manno-heptose 1,7-bisphosphate + H2O → D-Glycero-D-manno-heptose 1-phosphate + phosphate in the cytosol. D-glycero-D-manno-heptose 1,7-bisphosphate phosphatase (EC 3.1.3.82, 3.1.3.83), no gene assigned. MetaNetX MNXR2786.
- ATP + D-Glycero-D-manno-heptose 1-phosphate + H+ → ADP-D-glycero-D-manno-heptose + Diphosphate in the cytosol. D-glycero-D-manno-hepose 1-phosphate adenyltransferase (EC 2.7.1.167, 2.7.7.70), no gene assigned. MetaNetX MNXR74523.
- ADP-D-glycero-D-manno-heptose → ADP-L-glycero-D-manno-heptose in the cytosol. ADP-D-glycero-D-manno-heptose epimerase (EC 5.1.3.20), no gene assigned. MetaNetX MNXR74422.
- dTDP-4-dehydro-6-deoxy-L-mannose(2-) + H+ + NADPH ⇌ dTDP-L-rhamnose + NADP+ in the cytosol. dTDP-4-dehydrorhamnose reductase, reversible (EC 1.1.1.133), encoded by HMPREF0013_RS22900. MetaNetX MNXR69950.
- H2O + UDP-3-O-(3-hydroxytetradecanoyl)-N-acetylglucosamine → Acetate + UDP-3-O-(3-hydroxytetradecanoyl)-D-glucosamine in the cytosol. UDP-3-O-acetylglucosamine deacetylase (EC 3.5.1.108), encoded by HMPREF0013_RS19485. MetaNetX MNXR56025.
- (R)-3-Hydroxytetradecanoyl-[acyl-carrier protein] + UDP-3-O-(3-hydroxytetradecanoyl)-D-glucosamine → acyl carrier protein + H+ + UDP-2,3-bis(3-hydroxytetradecanoyl)glucosamine in the cytosol. UDP-3-O-(3-hydroxymyristoyl)glucosamine acyltransferase (EC 2.3.1.191), encoded by HMPREF0013_RS12810. MetaNetX MNXR38093.
- 2,3-Bis(3-hydroxytetradecanoyl)-beta-D-glucosaminyl 1-phosphate + UDP-2,3-bis(3-hydroxytetradecanoyl)glucosamine → H+ + Lipid A Disaccharide + UDP in the cytosol. Lipid A disaccaride synthase (EC 2.4.1.182), encoded by HMPREF0013_RS07455. MetaNetX MNXR55674.
- ATP + Lipid A Disaccharide → ADP + H+ + 2,3,23-Tetrakis(beta-hydroxymyristoyl)-D-glucosaminyl-1,6-beta-D-glucosamine 1,4-bisphosphate in the cytosol. Tetraacyldisaccharide 4kinase (EC 2.7.1.130), encoded by HMPREF0013_RS07865. MetaNetX MNXR5010.
- H2O + UDP-2,3-bis(3-hydroxytetradecanoyl)glucosamine → 2 H+ + 2,3-Bis(3-hydroxytetradecanoyl)-beta-D-glucosaminyl 1-phosphate + UMP in the cytosol. UDP-sugar hydrolase (EC 3.6.1.45), encoded by HMPREF0013_RS13545. MetaNetX MNXR5314.